Lactobacillus plantarum strain FlyG11.2.6 (Tjmoutinho/Lactobacillus): Transport
Organism: Lactiplantibacillus plantarum
108 reactions and 119 genes.
The model file names no subsystems; reactions are grouped by the subsystem or pathway that their identifiers have in BiGG, VMH, KEGG or MetaCyc, so a group may be only a fragment of its pathway.

1. hydrogenase (ubiquinone-8: 2 protons), EC 1.18.99.1
   2 H+ [cytosol] + H2 [cytosol] + Ubiquinone-8 [cytosol] → 2 H+ [extracellular] + Ubiquinol-8 [cytosol]
   Genes: 1590_._610_._peg_._268

2. L-methionine R-oxide transport via ABC system
   H2O [cytosol] + ATP [cytosol] + L-methionine R-oxide [extracellular] → ADP [cytosol] + Phosphate [cytosol] + H+ [cytosol] + L-methionine R-oxide [cytosol]
   Genes: (1590_._610_._peg_._121 or 1590_._610_._peg_._1327 or 1590_._610_._peg_._1727) and (1590_._610_._peg_._122 or 1590_._610_._peg_._123 or 1590_._610_._peg_._1328 or 1590_._610_._peg_._1725)

3. Lead (Pb+2) ABC transporter
   H2O [cytosol] + ATP [cytosol] + Pb [cytosol] → ADP [cytosol] + Phosphate [cytosol] + H+ [cytosol] + Pb [extracellular]
   Genes: 1590_._610_._peg_._2331 or 1590_._610_._peg_._2709 or 1590_._610_._peg_._890

4. glycine transport in/out via proton symport, EC 2.A.3.1.-
   Glycine [extracellular] + H+ [extracellular] ⇌ Glycine [cytosol] + H+ [cytosol]
   Genes: 1590_._610_._peg_._11 or 1590_._610_._peg_._1266 or 1590_._610_._peg_._2688

5. oligopeptide-transporting ATPase, EC 3.6.3.23, 3.A.1.5.-
   H2O [cytosol] + ATP [cytosol] + L-alanylglycine [extracellular] → ADP [cytosol] + Phosphate [cytosol] + H+ [cytosol] + L-alanylglycine [cytosol]
   Genes: 1590_._610_._peg_._2398 or 1590_._610_._peg_._2400 or 1590_._610_._peg_._2399 or (1590_._610_._peg_._1857 or 1590_._610_._peg_._1858 or 1590_._610_._peg_._1952 or 1590_._610_._peg_._2019 or 1590_._610_._peg_._2039 or 1590_._610_._peg_._2402 or 1590_._610_._peg_._587)

6. Dipeptide transport via ABC system (ala-thr), EC 3.A.1.5.-
   H2O [cytosol] + ATP [cytosol] + ala-L-Thr-L [extracellular] → ADP [cytosol] + Phosphate [cytosol] + H+ [cytosol] + ala-L-Thr-L [cytosol]
   Genes: 1590_._610_._peg_._2398 or 1590_._610_._peg_._2400 or 1590_._610_._peg_._2399 or (1590_._610_._peg_._1857 or 1590_._610_._peg_._1858 or 1590_._610_._peg_._1952 or 1590_._610_._peg_._2019 or 1590_._610_._peg_._2039 or 1590_._610_._peg_._2402 or 1590_._610_._peg_._587)

7. Dipeptide transport via ABC system (ala-glu), EC 3.A.1.5.-
   H2O [cytosol] + ATP [cytosol] + ala-L-glu-L [extracellular] → ADP [cytosol] + Phosphate [cytosol] + H+ [cytosol] + ala-L-glu-L [cytosol]
   Genes: 1590_._610_._peg_._2398 or 1590_._610_._peg_._2400 or 1590_._610_._peg_._2399 or (1590_._610_._peg_._1857 or 1590_._610_._peg_._1858 or 1590_._610_._peg_._1952 or 1590_._610_._peg_._2019 or 1590_._610_._peg_._2039 or 1590_._610_._peg_._2402 or 1590_._610_._peg_._587)

8. salicin transport via PEP:Pyr PTS
   Phosphoenolpyruvate [cytosol] + Salicin [extracellular] ⇌ Pyruvate [cytosol] + Salicin-6P [cytosol]
   Genes: (1590_._610_._peg_._2259 or 1590_._610_._peg_._2837 or 1590_._610_._peg_._2851 or 1590_._610_._peg_._2852 or 1590_._610_._peg_._3367 or 1590_._610_._peg_._492) and (1590_._610_._peg_._2259 or 1590_._610_._peg_._2837 or 1590_._610_._peg_._2851 or 1590_._610_._peg_._2852 or 1590_._610_._peg_._492) and (1590_._610_._peg_._2259 or 1590_._610_._peg_._2837 or 1590_._610_._peg_._2851 or 1590_._610_._peg_._2852 or 1590_._610_._peg_._492) and 1590_._610_._peg_._2391

9. D-glucosamine transport via PEP:Pyr PTS
   Phosphoenolpyruvate [cytosol] + GLUM [extracellular] ⇌ Pyruvate [cytosol] + D-Glucosamine phosphate [cytosol]
   Genes: 1590_._610_._peg_._2391

10. D-fructose transport via PEP:Pyr PTS
   Phosphoenolpyruvate [cytosol] + D-Fructose [extracellular] ⇌ Pyruvate [cytosol] + D-fructose-1-phosphate [cytosol]
   Genes: (1590_._610_._peg_._1007 or 1590_._610_._peg_._2841 or 1590_._610_._peg_._2842) and (1590_._610_._peg_._1007 or 1590_._610_._peg_._2841 or 1590_._610_._peg_._2842) and 1590_._610_._peg_._1007 and 1590_._610_._peg_._2391

11. mannitol transport via PEP:Pyr PTS
   Phosphoenolpyruvate [cytosol] + D-Mannitol [extracellular] ⇌ Pyruvate [cytosol] + D-mannitol-1-phosphate [cytosol]
   Genes: 1590_._610_._peg_._1825 and 1590_._610_._peg_._1827 and 1590_._610_._peg_._1827 and 1590_._610_._peg_._2391

12. maltose transport via PEP:Pyr PTS
   Phosphoenolpyruvate [cytosol] + Maltose [extracellular] ⇌ Pyruvate [cytosol] + maltose-6-phosphate [cytosol]
   Genes: 1590_._610_._peg_._2391 and 1590_._610_._peg_._2633 and 1590_._610_._peg_._2633

13. sucrose transport via PEP:Pyr PTS
   Phosphoenolpyruvate [cytosol] + Sucrose [extracellular] ⇌ Pyruvate [cytosol] + 6-Phosphosucrose [cytosol]
   Genes: (1590_._610_._peg_._1869 or 1590_._610_._peg_._2180) and (1590_._610_._peg_._1869 or 1590_._610_._peg_._2180) and 1590_._610_._peg_._2391

14. Galactitol transport via PEP:Pyr PTS
   Phosphoenolpyruvate [cytosol] + Dulcose [extracellular] ⇌ Pyruvate [cytosol] + Galactitol 1-phosphate [cytosol]
   Genes: 1590_._610_._peg_._2391 and 1590_._610_._peg_._2869 and 1590_._610_._peg_._2870

15. N-Acetyl-D-glucosamine transport via PEP:Pyr PTS
   Phosphoenolpyruvate [cytosol] + N-Acetyl-D-glucosamine [extracellular] ⇌ Pyruvate [cytosol] + N-Acetyl-D-glucosamine 6-phosphate [cytosol]
   Genes: (1590_._610_._peg_._2634 or 1590_._610_._peg_._3255) and (1590_._610_._peg_._2634 or 1590_._610_._peg_._3255) and 1590_._610_._peg_._2391

16. arbutin transport via PEP:Pyr PTS
   Phosphoenolpyruvate [cytosol] + Ursin [extracellular] ⇌ Pyruvate [cytosol] + Arbutin-6P [cytosol]
   Genes: (1590_._610_._peg_._2259 or 1590_._610_._peg_._2837 or 1590_._610_._peg_._2851 or 1590_._610_._peg_._2852 or 1590_._610_._peg_._3367 or 1590_._610_._peg_._492) and (1590_._610_._peg_._2259 or 1590_._610_._peg_._2837 or 1590_._610_._peg_._2851 or 1590_._610_._peg_._2852 or 1590_._610_._peg_._492) and (1590_._610_._peg_._2259 or 1590_._610_._peg_._2837 or 1590_._610_._peg_._2851 or 1590_._610_._peg_._2852 or 1590_._610_._peg_._492) and 1590_._610_._peg_._2391

17. D-sorbitol transport via PEP:Pyr PTS
   Phosphoenolpyruvate [cytosol] + Sorbitol [extracellular] ⇌ Pyruvate [cytosol] + Sorbitol 6-phosphate [cytosol]
   Genes: 1590_._610_._peg_._2067 and 1590_._610_._peg_._2069 and 1590_._610_._peg_._2391

18. D-mannose transport via PEP:Pyr PTS
   Phosphoenolpyruvate [cytosol] + D-Mannose [extracellular] ⇌ Pyruvate [cytosol] + D-mannose-6-phosphate [cytosol]
   Genes: 1590_._610_._peg_._727 or ((1590_._610_._peg_._723 or 1590_._610_._peg_._724 or 1590_._610_._peg_._729) and (1590_._610_._peg_._723 or 1590_._610_._peg_._724 or 1590_._610_._peg_._729) and 1590_._610_._peg_._2391 and 1590_._610_._peg_._728)

19. D-glucose transport via PEP:Pyr PTS
   D-Glucose [extracellular] + Phosphoenolpyruvate [cytosol] ⇌ Pyruvate [cytosol] + D-glucose-6-phosphate [cytosol]
   Genes: 1590_._610_._peg_._2391 or (1590_._610_._peg_._2633 and 1590_._610_._peg_._2633)

20. trehalose transport via PEP:Pyr PTS
   Phosphoenolpyruvate [cytosol] + TRHL [extracellular] ⇌ Pyruvate [cytosol] + Trehalose 6-phosphate [cytosol]
   Genes: (1590_._610_._peg_._1801 or 1590_._610_._peg_._1802 or 1590_._610_._peg_._1803 or 1590_._610_._peg_._2161) and (1590_._610_._peg_._1801 or 1590_._610_._peg_._1802 or 1590_._610_._peg_._1803 or 1590_._610_._peg_._2161) and 1590_._610_._peg_._2391

21. cellobiose transport via PEP:Pyr PTS
   Phosphoenolpyruvate [cytosol] + CELB [extracellular] ⇌ Pyruvate [cytosol] + cellobiose 6-phoshate [cytosol]
   Genes: ((1590_._610_._peg_._1636 or 1590_._610_._peg_._1639 or 1590_._610_._peg_._1784 or 1590_._610_._peg_._1785 or 1590_._610_._peg_._2373 or 1590_._610_._peg_._239 or 1590_._610_._peg_._2831 or 1590_._610_._peg_._3368) and (1590_._610_._peg_._2936 or 1590_._610_._peg_._3366)) or (1590_._610_._peg_._2374 or 1590_._610_._peg_._2935 or 1590_._610_._peg_._3367)

22. Cadmium-translocating P-type ATPase, EC 3.6.3.3, 3.6.3.46, 3.A.3.-.-
   H2O [cytosol] + ATP [cytosol] + Cd2+ [cytosol] → ADP [cytosol] + Phosphate [cytosol] + H+ [cytosol] + Cd2+ [extracellular]
   Genes: 1590_._610_._peg_._2331 or 1590_._610_._peg_._2709 or 1590_._610_._peg_._890

23. ATP phosphohydrolase (glycerol-3-phosphate-importing), EC 3.6.3.20, 7.6.2.j
   H2O [cytosol] + ATP [cytosol] + Glycerol-3-phosphate [extracellular] → ADP [cytosol] + Phosphate [cytosol] + H+ [cytosol] + Glycerol-3-phosphate [cytosol]
   Genes: 1590_._610_._peg_._3313 or 1590_._610_._peg_._3312

24. H2Ot5
   H2O [cytosol] → H2O [extracellular]

25. Na+/glutamate symport
   L-Glutamate [extracellular] + Na+ [extracellular] ⇌ L-Glutamate [cytosol] + Na+ [cytosol]
   Genes: 1590_._610_._peg_._3112

26. L-arabinose transport via proton symport
   H+ [extracellular] + L-Arabinose [extracellular] ⇌ H+ [cytosol] + L-Arabinose [cytosol]
   Genes: 1590_._610_._peg_._2879

27. oligopeptide-transporting ATPase, EC 3.6.3.23, 3.A.1.5.-
   H2O [cytosol] + ATP [cytosol] + Cys-Gly [extracellular] → ADP [cytosol] + Phosphate [cytosol] + H+ [cytosol] + Cys-Gly [cytosol]
   Genes: 1590_._610_._peg_._2398 or 1590_._610_._peg_._2400 or 1590_._610_._peg_._2399 or (1590_._610_._peg_._1857 or 1590_._610_._peg_._1858 or 1590_._610_._peg_._1952 or 1590_._610_._peg_._2019 or 1590_._610_._peg_._2039 or 1590_._610_._peg_._2402 or 1590_._610_._peg_._587)

28. D-gluconate transport via proton symport, reversible
   H+ [extracellular] + GLCN [extracellular] ⇌ H+ [cytosol] + GLCN [cytosol]
   Genes: 1590_._610_._peg_._2413

29. Ammonia transport via diffusion
   NH3 [extracellular] ⇌ NH3 [cytosol]
   Genes: 1590_._610_._peg_._1715

30. iron (II) transport via ABC system
   H2O [cytosol] + ATP [cytosol] + Fe2+ [extracellular] → ADP [cytosol] + Phosphate [cytosol] + H+ [cytosol] + Fe2+ [cytosol]
   Genes: 1590_._610_._peg_._1565

31. oligopeptide-transporting ATPase, EC 3.6.3.23, 3.A.1.5.-
   H2O [cytosol] + ATP [cytosol] + Gly-Met [extracellular] → ADP [cytosol] + Phosphate [cytosol] + H+ [cytosol] + Gly-Met [cytosol]
   Genes: 1590_._610_._peg_._2398 or 1590_._610_._peg_._2400 or 1590_._610_._peg_._2399 or (1590_._610_._peg_._1857 or 1590_._610_._peg_._1858 or 1590_._610_._peg_._1952 or 1590_._610_._peg_._2019 or 1590_._610_._peg_._2039 or 1590_._610_._peg_._2402 or 1590_._610_._peg_._587)

32. phosphate-transporting ATPase, EC 3.6.3.27, 3.A.1.7.-, 7.3.2.1
   H2O [cytosol] + ATP [cytosol] + Phosphate [extracellular] ⇌ ADP [cytosol] + 2 Phosphate [cytosol] + H+ [cytosol]
   Genes: (1590_._610_._peg_._623 or 1590_._610_._peg_._624) and (1590_._610_._peg_._627 or 1590_._610_._peg_._637) and 1590_._610_._peg_._625 and 1590_._610_._peg_._626

33. nonpolar-amino-acid-transporting ATPase, EC 3.6.3.22
   H2O [cytosol] + ATP [cytosol] + L-Methionine [extracellular] → ADP [cytosol] + Phosphate [cytosol] + L-Methionine [cytosol] + H+ [cytosol]
   Genes: (1590_._610_._peg_._121 or 1590_._610_._peg_._1327 or 1590_._610_._peg_._1727) and (1590_._610_._peg_._122 or 1590_._610_._peg_._123 or 1590_._610_._peg_._1328 or 1590_._610_._peg_._1725)

34. cytochrome oxidase bo3 (ubiquinol-8: 2.5 protons)
   0.5 O2 [cytosol] + 2.5 H+ [cytosol] + Ubiquinol-8 [cytosol] → H2O [cytosol] + 2.5 H+ [extracellular] + Ubiquinone-8 [cytosol]
   Genes: (1590_._610_._peg_._266 or 1590_._610_._peg_._267) and 1590_._610_._peg_._268

35. Choline ABC transport
   H2O [cytosol] + ATP [cytosol] + Choline sulfate [extracellular] → ADP [cytosol] + Phosphate [cytosol] + H+ [cytosol] + Choline sulfate [cytosol]
   Genes: 1590_._610_._peg_._1459

36. zinc transport via ABC system, EC 3.A.1.15.-, 7.2.2.s
   H2O [cytosol] + ATP [cytosol] + Zn2+ [extracellular] → ADP [cytosol] + Phosphate [cytosol] + Zn2+ [cytosol] + H+ [cytosol]
   Genes: 1590_._610_._peg_._1613

37. choline transport via ABC system
   H2O [cytosol] + ATP [cytosol] + Choline [extracellular] → ADP [cytosol] + Phosphate [cytosol] + H+ [cytosol] + Choline [cytosol]
   Genes: 1590_._610_._peg_._1459

38. oligopeptide-transporting ATPase, EC 3.6.3.23, 3.A.1.5.-
   H2O [cytosol] + ATP [cytosol] + ala-L-asp-L [extracellular] → ADP [cytosol] + Phosphate [cytosol] + H+ [cytosol] + ala-L-asp-L [cytosol]
   Genes: 1590_._610_._peg_._2398 or 1590_._610_._peg_._2400 or 1590_._610_._peg_._2399 or (1590_._610_._peg_._1857 or 1590_._610_._peg_._1858 or 1590_._610_._peg_._1952 or 1590_._610_._peg_._2019 or 1590_._610_._peg_._2039 or 1590_._610_._peg_._2402 or 1590_._610_._peg_._587)

39. Gly-Phe ABC transporters, EC 3.A.1.5.-
   H2O [cytosol] + ATP [cytosol] + Gly-Phe [extracellular] → ADP [cytosol] + Phosphate [cytosol] + H+ [cytosol] + Gly-Phe [cytosol]
   Genes: 1590_._610_._peg_._2398 or 1590_._610_._peg_._2400 or 1590_._610_._peg_._2399 or (1590_._610_._peg_._1857 or 1590_._610_._peg_._1858 or 1590_._610_._peg_._1952 or 1590_._610_._peg_._2019 or 1590_._610_._peg_._2039 or 1590_._610_._peg_._2402 or 1590_._610_._peg_._587)

40. D-serine transport via proton symport, EC 2.A.3.1.-
   H+ [extracellular] + D-Serine [extracellular] ⇌ H+ [cytosol] + D-Serine [cytosol]
   Genes: 1590_._610_._peg_._11 or 1590_._610_._peg_._1266 or 1590_._610_._peg_._2688

41. SERt2, EC 2.A.42.-.-
   L-Serine [extracellular] + H+ [extracellular] ⇌ L-Serine [cytosol] + H+ [cytosol]
   Genes: (1590_._610_._peg_._11 or 1590_._610_._peg_._1266 or 1590_._610_._peg_._2688) or 1590_._610_._peg_._769

42. D-xylose transport in via proton symport
   H+ [extracellular] + Xylose [extracellular] ⇌ H+ [cytosol] + Xylose [cytosol]
   Genes: 1590_._610_._peg_._2879 or (1590_._610_._peg_._1736 or 1590_._610_._peg_._402)

43. ferrichrome transport via ABC system
   H2O [cytosol] + ATP [cytosol] + Ferrichrome [extracellular] → ADP [cytosol] + Phosphate [cytosol] + H+ [cytosol] + Ferrichrome [cytosol]
   Genes: 1590_._610_._peg_._2285

44. D-methionine transport via ABC system, EC 7.4.2.j
   H2O [cytosol] + ATP [cytosol] + D-Methionine [extracellular] → ADP [cytosol] + Phosphate [cytosol] + H+ [cytosol] + D-Methionine [cytosol]
   Genes: (1590_._610_._peg_._121 or 1590_._610_._peg_._1327 or 1590_._610_._peg_._1727) and (1590_._610_._peg_._122 or 1590_._610_._peg_._123 or 1590_._610_._peg_._1328 or 1590_._610_._peg_._1725)

45. Butyro-betaine ABC transport
   H2O [cytosol] + ATP [cytosol] + Butyro-betaine [extracellular] → ADP [cytosol] + Phosphate [cytosol] + H+ [cytosol] + Butyro-betaine [cytosol]
   Genes: 1590_._610_._peg_._1697 and 1590_._610_._peg_._1698 and 1590_._610_._peg_._1698

46. Gly-Cys ABC transporters, EC 3.A.1.5.-
   H2O [cytosol] + ATP [cytosol] + Gly-Cys [extracellular] → ADP [cytosol] + Phosphate [cytosol] + H+ [cytosol] + Gly-Cys [cytosol]
   Genes: 1590_._610_._peg_._2398 or 1590_._610_._peg_._2400 or 1590_._610_._peg_._2399 or (1590_._610_._peg_._1857 or 1590_._610_._peg_._1858 or 1590_._610_._peg_._1952 or 1590_._610_._peg_._2019 or 1590_._610_._peg_._2039 or 1590_._610_._peg_._2402 or 1590_._610_._peg_._587)

47. Xanthine ion-coupled transport, EC 2.A.40.-.-
   H+ [extracellular] + XAN [extracellular] ⇌ H+ [cytosol] + XAN [cytosol]
   Genes: 1590_._610_._peg_._3004

48. oligopeptide-transporting ATPase, EC 3.6.3.23, 3.A.1.5.-
   H2O [cytosol] + ATP [cytosol] + Gly-Gln [extracellular] → ADP [cytosol] + Phosphate [cytosol] + H+ [cytosol] + Gly-Gln [cytosol]
   Genes: 1590_._610_._peg_._2398 or 1590_._610_._peg_._2400 or 1590_._610_._peg_._2399 or (1590_._610_._peg_._1857 or 1590_._610_._peg_._1858 or 1590_._610_._peg_._1952 or 1590_._610_._peg_._2019 or 1590_._610_._peg_._2039 or 1590_._610_._peg_._2402 or 1590_._610_._peg_._587)

49. allantoin transport in via proton symport
   H+ [extracellular] + Allantoin [extracellular] ⇌ H+ [cytosol] + Allantoin [cytosol]
   Genes: 1590_._610_._peg_._2717

50. riboflavin transport in via proton symport
   H+ [extracellular] + Riboflavin [extracellular] ⇌ H+ [cytosol] + Riboflavin [cytosol]
   Genes: 1590_._610_._peg_._1199

51. D-alanine transport via proton symport, EC 2.A.3.1.-
   H+ [extracellular] + D-Alanine [extracellular] ⇌ H+ [cytosol] + D-Alanine [cytosol]
   Genes: (1590_._610_._peg_._11 or 1590_._610_._peg_._1266 or 1590_._610_._peg_._2688) or (1590_._610_._peg_._11 or 1590_._610_._peg_._1266 or 1590_._610_._peg_._2688)

52. D-galactose transport in via proton symport
   H+ [extracellular] + Galactose [extracellular] ⇌ H+ [cytosol] + Galactose [cytosol]
   Genes: 1590_._610_._peg_._2879

53. cytosine transport in via proton symport
   H+ [extracellular] + Cytosine [extracellular] ⇌ H+ [cytosol] + Cytosine [cytosol]
   Genes: 1590_._610_._peg_._2717

54. Na+/malate symporter
   L-Malate [extracellular] + Na+ [extracellular] ⇌ L-Malate [cytosol] + Na+ [cytosol]
   Genes: 1590_._610_._peg_._1987 or 1590_._610_._peg_._294

55. Maltose permease MAL31, EC 2.A.56.-.-
   H+ [extracellular] + L-Malate [extracellular] ⇌ H+ [cytosol] + L-Malate [cytosol]
   Genes: 1590_._610_._peg_._1987 or 1590_._610_._peg_._294

56. Thiamine transporter
   H+ [extracellular] + Thiamin [extracellular] ⇌ H+ [cytosol] + Thiamin [cytosol]
   Genes: 1590_._610_._peg_._2717

57. L-lactate reversible transport via proton symport
   H+ [extracellular] + L-Lactate [extracellular] ⇌ H+ [cytosol] + L-Lactate [cytosol]
   Genes: 1590_._610_._peg_._1263

58. L-lysine reversible transport via proton symport
   L-Lysine [extracellular] + H+ [extracellular] ⇌ L-Lysine [cytosol] + H+ [cytosol]
   Genes: 1590_._610_._peg_._373

59. Glycine betaine transport via ABC system, EC 3.A.1.12.-
   H2O [cytosol] + ATP [cytosol] + BET [extracellular] → ADP [cytosol] + Phosphate [cytosol] + H+ [cytosol] + BET [cytosol]
   Genes: (1590_._610_._peg_._1697 and 1590_._610_._peg_._1698 and 1590_._610_._peg_._1698) or 1590_._610_._peg_._1697

60. Gly-Try ABC transporters, EC 3.A.1.5.-
   H2O [cytosol] + ATP [cytosol] + Gly-Tyr [extracellular] → ADP [cytosol] + Phosphate [cytosol] + H+ [cytosol] + Gly-Tyr [cytosol]
   Genes: 1590_._610_._peg_._2398 or 1590_._610_._peg_._2400 or 1590_._610_._peg_._2399 or (1590_._610_._peg_._1857 or 1590_._610_._peg_._1858 or 1590_._610_._peg_._1952 or 1590_._610_._peg_._2019 or 1590_._610_._peg_._2039 or 1590_._610_._peg_._2402 or 1590_._610_._peg_._587)

61. ATP phosphohydrolase (ferric-ion-transporting), EC 3.6.3.30, 7.2.2.e
   H2O [cytosol] + ATP [cytosol] + fe3 [extracellular] → ADP [cytosol] + Phosphate [cytosol] + H+ [cytosol] + fe3 [cytosol]

62. Proton sodium antiport
   H+ [cytosol] + Na+ [extracellular] ⇌ H+ [extracellular] + Na+ [cytosol]
   Genes: (1590_._610_._peg_._1670 or 1590_._610_._peg_._3119) or (1590_._610_._peg_._3034 or 1590_._610_._peg_._3086 or 1590_._610_._peg_._476 or 1590_._610_._peg_._558) or (1590_._610_._peg_._3034 or 1590_._610_._peg_._3086 or 1590_._610_._peg_._476 or 1590_._610_._peg_._558)

63. manganese transport in via proton symport, EC 2.A.55.-.-
   Mn2+ [extracellular] + H+ [extracellular] → Mn2+ [cytosol] + H+ [cytosol]
   Genes: 1590_._610_._peg_._1795 or 1590_._610_._peg_._3276 or 1590_._610_._peg_._3290

64. cobalt transport in/out via permease (no H+)
   Co2+ [cytosol] ⇌ Co2+ [extracellular]
   Genes: 1590_._610_._peg_._849

65. arsenobetaine transport in via ABC system
   H2O [cytosol] + ATP [cytosol] + ARSENOBETAINE [extracellular] → ADP [cytosol] + Phosphate [cytosol] + H+ [cytosol] + ARSENOBETAINE [cytosol]
   Genes: 1590_._610_._peg_._1697 and 1590_._610_._peg_._1698 and 1590_._610_._peg_._1698

66. L-methionine S-oxide transport via ABC system
   H2O [cytosol] + ATP [cytosol] + L-Methionine S-oxide [extracellular] → ADP [cytosol] + Phosphate [cytosol] + H+ [cytosol] + L-Methionine S-oxide [cytosol]
   Genes: (1590_._610_._peg_._121 or 1590_._610_._peg_._1327 or 1590_._610_._peg_._1727) and (1590_._610_._peg_._122 or 1590_._610_._peg_._123 or 1590_._610_._peg_._1328 or 1590_._610_._peg_._1725)

67. Transport of a-ketoglutarate, extracellular, EC 2.A.1.6.-
   2-Oxoglutarate [extracellular] + H+ [extracellular] ⇌ 2-Oxoglutarate [cytosol] + H+ [cytosol]
   Genes: 1590_._610_._peg_._1987 or 1590_._610_._peg_._294

68. Mercury (Hg+2) ABC transporter
   H2O [cytosol] + ATP [cytosol] + Hg2+ [cytosol] → ADP [cytosol] + Phosphate [cytosol] + H+ [cytosol] + Hg2+ [extracellular]
   Genes: 1590_._610_._peg_._2331 or 1590_._610_._peg_._2709 or 1590_._610_._peg_._890

69. oligopeptide-transporting ATPase, EC 3.6.3.23, 3.A.1.5.-
   H2O [cytosol] + ATP [cytosol] + Ala-Leu [extracellular] → ADP [cytosol] + Phosphate [cytosol] + H+ [cytosol] + Ala-Leu [cytosol]
   Genes: 1590_._610_._peg_._2398 or 1590_._610_._peg_._2400 or 1590_._610_._peg_._2399 or (1590_._610_._peg_._1857 or 1590_._610_._peg_._1858 or 1590_._610_._peg_._1952 or 1590_._610_._peg_._2019 or 1590_._610_._peg_._2039 or 1590_._610_._peg_._2402 or 1590_._610_._peg_._587)

70. oligopeptide-transporting ATPase, EC 3.6.3.23
   H2O [cytosol] + ATP [cytosol] + gly-asp-L [extracellular] → ADP [cytosol] + Phosphate [cytosol] + H+ [cytosol] + gly-asp-L [cytosol]
   Genes: 1590_._610_._peg_._2398 or 1590_._610_._peg_._2400 or 1590_._610_._peg_._2399 or (1590_._610_._peg_._1857 or 1590_._610_._peg_._1858 or 1590_._610_._peg_._1952 or 1590_._610_._peg_._2019 or 1590_._610_._peg_._2039 or 1590_._610_._peg_._2402 or 1590_._610_._peg_._587)

71. Citrate transport via succinate antiport
   Succinate [cytosol] + Citrate [extracellular] ⇌ Succinate [extracellular] + Citrate [cytosol]
   Genes: 1590_._610_._peg_._305

72. cytochrome oxidase bd (menaquinol-8: 2 protons)
   0.5 O2 [cytosol] + 2 H+ [cytosol] + Menaquinol 8 [cytosol] → H2O [cytosol] + 2 H+ [extracellular] + Menaquinone 8 [cytosol]
   Genes: 1590_._610_._peg_._268 or (1590_._610_._peg_._266 or 1590_._610_._peg_._267)

73. monosaccharide-transporting ATPase, EC 3.6.3.17
   H2O [cytosol] + ATP [cytosol] + D-Ribose [extracellular] → ADP [cytosol] + Phosphate [cytosol] + H+ [cytosol] + D-Ribose [cytosol]
   Genes: 1590_._610_._peg_._2063

74. Hypoxanthine ion-coupled transport
   H+ [extracellular] + HYXN [extracellular] ⇌ H+ [cytosol] + HYXN [cytosol]
   Genes: 1590_._610_._peg_._3002 or 1590_._610_._peg_._523

75. Crotono-betaine ABC transport
   H2O [cytosol] + ATP [cytosol] + crotonobetaine [extracellular] → ADP [cytosol] + Phosphate [cytosol] + H+ [cytosol] + crotonobetaine [cytosol]
   Genes: 1590_._610_._peg_._1697 and 1590_._610_._peg_._1698 and 1590_._610_._peg_._1698

76. Dipeptide transport via ABC system (gly-pro-L), EC 3.A.1.5.-
   H2O [cytosol] + ATP [cytosol] + gly-pro-L [extracellular] → ADP [cytosol] + Phosphate [cytosol] + H+ [cytosol] + gly-pro-L [cytosol]
   Genes: 1590_._610_._peg_._2398 or 1590_._610_._peg_._2400 or 1590_._610_._peg_._2399 or (1590_._610_._peg_._1857 or 1590_._610_._peg_._1858 or 1590_._610_._peg_._1952 or 1590_._610_._peg_._2019 or 1590_._610_._peg_._2039 or 1590_._610_._peg_._2402 or 1590_._610_._peg_._587)

77. Gly-Leu ABC transporters, EC 3.A.1.5.-
   H2O [cytosol] + ATP [cytosol] + Gly-Leu [extracellular] → ADP [cytosol] + Phosphate [cytosol] + H+ [cytosol] + Gly-Leu [cytosol]
   Genes: 1590_._610_._peg_._2398 or 1590_._610_._peg_._2400 or 1590_._610_._peg_._2399 or (1590_._610_._peg_._1857 or 1590_._610_._peg_._1858 or 1590_._610_._peg_._1952 or 1590_._610_._peg_._2019 or 1590_._610_._peg_._2039 or 1590_._610_._peg_._2402 or 1590_._610_._peg_._587)

78. Biotin ABC transporter
   H2O [cytosol] + ATP [cytosol] + BIOT [extracellular] → ADP [cytosol] + Phosphate [cytosol] + H+ [cytosol] + BIOT [cytosol]
   Genes: 1590_._610_._peg_._1731

79. ABC-type manganese permease complex, EC 3.6.3.35, 3.A.1.15.-, 7.2.2.c
   H2O [cytosol] + ATP [cytosol] + Mn2+ [extracellular] → ADP [cytosol] + Phosphate [cytosol] + Mn2+ [cytosol] + H+ [cytosol]
   Genes: 1590_._610_._peg_._297 and 1590_._610_._peg_._298 and 1590_._610_._peg_._299

80. O2 transport via diffusion
   O2 [extracellular] ⇌ O2 [cytosol]

81. Dipeptide transport via ABC system (gly-glu)
   H2O [cytosol] + ATP [cytosol] + gly-glu-L [extracellular] → ADP [cytosol] + Phosphate [cytosol] + H+ [cytosol] + gly-glu-L [cytosol]
   Genes: 1590_._610_._peg_._2398 or 1590_._610_._peg_._2400 or 1590_._610_._peg_._2399 or (1590_._610_._peg_._1857 or 1590_._610_._peg_._1858 or 1590_._610_._peg_._1952 or 1590_._610_._peg_._2019 or 1590_._610_._peg_._2039 or 1590_._610_._peg_._2402 or 1590_._610_._peg_._587)

82. oligopeptide-transporting ATPase, EC 3.6.3.23, 3.A.1.5.-
   H2O [cytosol] + ATP [cytosol] + Ala-Gln [extracellular] → ADP [cytosol] + Phosphate [cytosol] + H+ [cytosol] + Ala-Gln [cytosol]
   Genes: 1590_._610_._peg_._2398 or 1590_._610_._peg_._2400 or 1590_._610_._peg_._2399 or (1590_._610_._peg_._1857 or 1590_._610_._peg_._1858 or 1590_._610_._peg_._1952 or 1590_._610_._peg_._2019 or 1590_._610_._peg_._2039 or 1590_._610_._peg_._2402 or 1590_._610_._peg_._587)

83. Uracil permease, EC 2.A.40.-.-
   H+ [extracellular] + Uracil [extracellular] ⇌ H+ [cytosol] + Uracil [cytosol]
   Genes: 1590_._610_._peg_._2717 or 1590_._610_._peg_._141

84. ATP phosphohydrolase (polar-amino-acid-importing), EC 3.6.3.21, 7.4.2.1
   H2O [cytosol] + ATP [cytosol] + L-Glutamine [extracellular] → ADP [cytosol] + Phosphate [cytosol] + L-Glutamine [cytosol] + H+ [cytosol]
   Genes: 1590_._610_._peg_._498

85. Dipeptide transport via ABC system (met-ala), EC 3.A.1.5.-
   H2O [cytosol] + ATP [cytosol] + met-L-ala-L [extracellular] → ADP [cytosol] + Phosphate [cytosol] + H+ [cytosol] + met-L-ala-L [cytosol]
   Genes: 1590_._610_._peg_._2398 or 1590_._610_._peg_._2400 or 1590_._610_._peg_._2399 or (1590_._610_._peg_._1857 or 1590_._610_._peg_._1858 or 1590_._610_._peg_._1952 or 1590_._610_._peg_._2019 or 1590_._610_._peg_._2039 or 1590_._610_._peg_._2402 or 1590_._610_._peg_._587)

86. Dipeptide transport via ABC system (gly-asn), EC 3.A.1.5.-
   H2O [cytosol] + ATP [cytosol] + gly-asn-L [extracellular] → ADP [cytosol] + Phosphate [cytosol] + H+ [cytosol] + gly-asn-L [cytosol]
   Genes: 1590_._610_._peg_._2398 or 1590_._610_._peg_._2400 or 1590_._610_._peg_._2399 or (1590_._610_._peg_._1857 or 1590_._610_._peg_._1858 or 1590_._610_._peg_._1952 or 1590_._610_._peg_._2019 or 1590_._610_._peg_._2039 or 1590_._610_._peg_._2402 or 1590_._610_._peg_._587)

87. Potassium uptake, EC 1.A.1.-.-
   K+ [extracellular] ⇌ K+ [cytosol]
   Genes: 1590_._610_._peg_._31

88. oligopeptide-transporting ATPase, EC 3.6.3.23, 3.A.1.5.-
   H2O [cytosol] + ATP [cytosol] + Ala-His [extracellular] → ADP [cytosol] + Phosphate [cytosol] + H+ [cytosol] + Ala-His [cytosol]
   Genes: 1590_._610_._peg_._2398 or 1590_._610_._peg_._2400 or 1590_._610_._peg_._2399 or (1590_._610_._peg_._1857 or 1590_._610_._peg_._1858 or 1590_._610_._peg_._1952 or 1590_._610_._peg_._2019 or 1590_._610_._peg_._2039 or 1590_._610_._peg_._2402 or 1590_._610_._peg_._587)

89. thiamine transport via ABC system, EC 7.6.2.p
   H2O [cytosol] + ATP [cytosol] + Thiamin [extracellular] → ADP [cytosol] + Phosphate [cytosol] + H+ [cytosol] + Thiamin [cytosol]
   Genes: 1590_._610_._peg_._1839 and 1590_._610_._peg_._1840

90. CO2 transporter via diffusion
   CO2 [extracellular] ⇌ CO2 [cytosol]

91. nonpolar-amino-acid-transporting ATPase, EC 3.6.3.22
   H2O [cytosol] + ATP [cytosol] + L-Valine [extracellular] → ADP [cytosol] + Phosphate [cytosol] + H+ [cytosol] + L-Valine [cytosol]

92. ATP-dependent permease AUS1
   Lanosterol [extracellular] → Lanosterol [cytosol]

93. folate transport via proton simport
   H+ [extracellular] + Folate [extracellular] → H+ [cytosol] + Folate [cytosol]

94. Octadecanoate transport via proton symport
   H+ [extracellular] + ocdca [extracellular] → H+ [cytosol] + ocdca [cytosol]

95. spermidine transport via ABC system, EC 3.6.3.31
   H2O [cytosol] + ATP [cytosol] + Spermidine [extracellular] → ADP [cytosol] + Phosphate [cytosol] + H+ [cytosol] + Spermidine [cytosol]

96. calcium transport in/out via proton antiporter, EC 2.A.19.-.-
   Ca2+ [extracellular] + H+ [cytosol] → Ca2+ [cytosol] + H+ [extracellular]

97. Heme transport via ABC system
   H2O [cytosol] + ATP [cytosol] + Heme [extracellular] → ADP [cytosol] + Phosphate [cytosol] + Heme [cytosol] + H+ [cytosol]

98. NMN permease
   Nicotinamide ribonucleotide [extracellular] → Nicotinamide ribonucleotide [cytosol]

99. sulfate transport in via proton symport, EC 2.A.53.-.-
   Sulfate [extracellular] + H+ [extracellular] → Sulfate [cytosol] + H+ [cytosol]

100. NADH dehydrogenase (demethylmenaquinone-8 & 2.8 protons), EC 1.6.5.3
   NAD [cytosol] + 2.8 H+ [extracellular] + 2-Demethylmenaquinol 8 [cytosol] → NADH [cytosol] + 3.8 H+ [cytosol] + 2-Demethylmenaquinone 8 [cytosol]

101. Menaquinone transport
   Menaquinone 7 [extracellular] → Menaquinone 7 [cytosol]

102. chlorideion transport out via diffusion
   Cl- [extracellular] → Cl- [cytosol]

103. Pantothenate sodium symporter
   PAN [extracellular] + Na+ [extracellular] → PAN [cytosol] + Na+ [cytosol]

104. nonpolar-amino-acid-transporting ATPase, EC 3.6.3.22
   H2O [cytosol] + ATP [cytosol] + L-Isoleucine [extracellular] → ADP [cytosol] + Phosphate [cytosol] + H+ [cytosol] + L-Isoleucine [cytosol]

105. Copper transport via ABC system
   H2O [cytosol] + ATP [cytosol] + Cu2+ [extracellular] → ADP [cytosol] + Phosphate [cytosol] + Cu2+ [cytosol] + H+ [cytosol]
   Genes: 1590_._610_._peg_._2331 or 1590_._610_._peg_._2709 or 1590_._610_._peg_._890

106. Copper-transporting ATPase, EC 3.6.3.-, 3.6.3.4, 3.A.3.-.-
   H2O [cytosol] + ATP [cytosol] + Cu2+ [cytosol] → ADP [cytosol] + Phosphate [cytosol] + Cu2+ [extracellular] + H+ [cytosol]
   Genes: 1590_._610_._peg_._2331 or 1590_._610_._peg_._2709 or 1590_._610_._peg_._890

107. Mg2+-importing ATPase, EC 3.6.3.2, 7.2.2.m
   H2O [cytosol] + ATP [cytosol] + Mg [extracellular] → ADP [cytosol] + Phosphate [cytosol] + H+ [cytosol] + Mg [cytosol]

108. magnesium transport in/out via permease (no H+), EC 1.A.35.-.-
   Mg [cytosol] ⇌ Mg [extracellular]
   Genes: 1590_._610_._peg_._849

Genes: 1590_._610_._peg_._268, 1590_._610_._peg_._121, 1590_._610_._peg_._1327, 1590_._610_._peg_._1727, 1590_._610_._peg_._122, 1590_._610_._peg_._123, 1590_._610_._peg_._1328, 1590_._610_._peg_._1725, 1590_._610_._peg_._2331, 1590_._610_._peg_._2709, 1590_._610_._peg_._890, 1590_._610_._peg_._11, 1590_._610_._peg_._1266, 1590_._610_._peg_._2688, 1590_._610_._peg_._2398, 1590_._610_._peg_._2400, 1590_._610_._peg_._2399, 1590_._610_._peg_._1857, 1590_._610_._peg_._1858, 1590_._610_._peg_._1952, 1590_._610_._peg_._2019, 1590_._610_._peg_._2039, 1590_._610_._peg_._2402, 1590_._610_._peg_._587, 1590_._610_._peg_._2259, 1590_._610_._peg_._2837, 1590_._610_._peg_._2851, 1590_._610_._peg_._2852, 1590_._610_._peg_._3367, 1590_._610_._peg_._492, 1590_._610_._peg_._2391, 1590_._610_._peg_._1007, 1590_._610_._peg_._2841, 1590_._610_._peg_._2842, 1590_._610_._peg_._3313, 1590_._610_._peg_._3312, 1590_._610_._peg_._3112, 1590_._610_._peg_._2879, 1590_._610_._peg_._1825, 1590_._610_._peg_._1827, 1590_._610_._peg_._2413, 1590_._610_._peg_._1715, 1590_._610_._peg_._1565, 1590_._610_._peg_._2633, 1590_._610_._peg_._623, 1590_._610_._peg_._624, 1590_._610_._peg_._627, 1590_._610_._peg_._637, 1590_._610_._peg_._625, 1590_._610_._peg_._626, 1590_._610_._peg_._266, 1590_._610_._peg_._267, 1590_._610_._peg_._1459, 1590_._610_._peg_._1613, 1590_._610_._peg_._1869, 1590_._610_._peg_._2180, 1590_._610_._peg_._2869, 1590_._610_._peg_._2870, 1590_._610_._peg_._769, 1590_._610_._peg_._1736, 1590_._610_._peg_._402, 1590_._610_._peg_._2285, 1590_._610_._peg_._2634, 1590_._610_._peg_._3255, 1590_._610_._peg_._1697, 1590_._610_._peg_._1698, 1590_._610_._peg_._3004, 1590_._610_._peg_._2717, 1590_._610_._peg_._1199, 1590_._610_._peg_._2067, 1590_._610_._peg_._2069, 1590_._610_._peg_._1987, 1590_._610_._peg_._294, 1590_._610_._peg_._727, 1590_._610_._peg_._723, 1590_._610_._peg_._724, 1590_._610_._peg_._729, 1590_._610_._peg_._728, 1590_._610_._peg_._1263, 1590_._610_._peg_._373, 1590_._610_._peg_._1670, 1590_._610_._peg_._3119, 1590_._610_._peg_._3034, 1590_._610_._peg_._3086, 1590_._610_._peg_._476, 1590_._610_._peg_._558, 1590_._610_._peg_._1795, 1590_._610_._peg_._3276, 1590_._610_._peg_._3290, 1590_._610_._peg_._849, 1590_._610_._peg_._305, 1590_._610_._peg_._1801, 1590_._610_._peg_._1802, 1590_._610_._peg_._1803, 1590_._610_._peg_._2161, 1590_._610_._peg_._2063, 1590_._610_._peg_._3002, 1590_._610_._peg_._523, 1590_._610_._peg_._1731, 1590_._610_._peg_._297, 1590_._610_._peg_._298, 1590_._610_._peg_._299, 1590_._610_._peg_._141, 1590_._610_._peg_._498, 1590_._610_._peg_._31, 1590_._610_._peg_._1839, 1590_._610_._peg_._1840, 1590_._610_._peg_._1636, 1590_._610_._peg_._1639, 1590_._610_._peg_._1784, 1590_._610_._peg_._1785, 1590_._610_._peg_._2373, 1590_._610_._peg_._239, 1590_._610_._peg_._2831, 1590_._610_._peg_._3368, 1590_._610_._peg_._2936, 1590_._610_._peg_._3366, 1590_._610_._peg_._2374, 1590_._610_._peg_._2935